A KEGG organism pathway
Organism: Pseudomonas aeruginosa PAO1 (Prokaryotes > Bacteria > other Gammaproteobacteria > Pseudomonas) (part 4 of 10)
Genes are placed on KEGG's reference pathway by orthology. The organism may not use every step.

[Reaction sequence 33]
2. Nitrite <=> Nitric oxide. Nitric oxide + H2O + Ferricytochrome c <=> Nitrite + Ferrocytochrome c + H+ (R00783, EC 1.7.2.1). Catalysed by nitrite reductase (NO-forming) / hydroxylamine reductase: nirS (PA0519). Alternatively: Nitric oxide + H2O + Oxidized azurin <=> Nitrite + Reduced azurin + H+ (R00785, EC 1.7.2.1). Catalysed by nitrite reductase (NO-forming) / hydroxylamine reductase: nirS.
3. Nitric oxide <=> Nitrous oxide. 2 Nitric oxide + 2 Ferrocytochrome c + 2 H+ <=> Nitrous oxide + 2 Ferricytochrome c + H2O (R00294, EC 1.7.2.5). Catalysed by nitric oxide reductase subunit C: norC (PA0523); nitric oxide reductase subunit B: norB (PA0524).
4. Nitrous oxide <=> Nitrogen. Nitrogen + 2 Ferricytochrome c + H2O <=> Nitrous oxide + 2 Ferrocytochrome c + 2 H+ (R02804, EC 1.7.2.4). Catalysed by nitrous-oxide reductase: nosZ (PA3392).

[Reaction sequence 34]
1. UDP-glucose <=> UDP-glucuronate. UDP-glucose + H2O + 2 NAD+ <=> UDP-glucuronate + 2 NADH + 2 H+ (R00286, EC 1.1.1.22). Catalysed by UDPglucose 6-dehydrogenase: PA2022, PA3559.
2. UDP-glucuronate <=> UDP-L-Ara4O. UDP-glucuronate + NAD+ <=> UDP-L-Ara4O + CO2 + NADH + H+ (R07658, EC 1.1.1.305). Catalysed by UDP-4-amino-4-deoxy-L-arabinose formyltransferase / UDP-glucuronic acid dehydrogenase (UDP-4-keto-hexauronic acid decarboxylating): arnA (PA3554).
3. UDP-L-Ara4O <=> UDP-L-Ara4N. UDP-L-Ara4O + L-Glutamate <=> UDP-L-Ara4N + 2-Oxoglutarate (R07659, EC 2.6.1.87). Catalysed by UDP-4-amino-4-deoxy-L-arabinose-oxoglutarate aminotransferase: arnB (PA3552).
4. UDP-L-Ara4N <=> UDP-L-Ara4FN. 10-Formyltetrahydrofolate + UDP-L-Ara4N <=> Tetrahydrofolate + UDP-L-Ara4FN (R07660, EC 2.1.2.13). Catalysed by UDP-4-amino-4-deoxy-L-arabinose formyltransferase / UDP-glucuronic acid dehydrogenase (UDP-4-keto-hexauronic acid decarboxylating): arnA.
5. UDP-L-Ara4FN <=> Undecaprenyl phosphate alpha-L-Ara4FN. UDP-L-Ara4FN + di-trans,poly-cis-Undecaprenyl phosphate <=> Undecaprenyl phosphate alpha-L-Ara4FN + UDP (R07661, EC 2.4.2.53). Catalysed by undecaprenyl-phosphate 4-deoxy-4-formamido-L-arabinose transferase: arnC (PA3553).
6. Undecaprenyl phosphate alpha-L-Ara4FN <=> Undecaprenyl phosphate alpha-L-Ara4N. Undecaprenyl phosphate alpha-L-Ara4FN + H2O <=> Undecaprenyl phosphate alpha-L-Ara4N + Formate (R07662, EC 3.5.1.-). Catalysed by undecaprenyl phosphate-alpha-L-ara4FN deformylase: arnD (PA3555).

[Reaction sequence 35]
1. UDP <=> dUDP. Reaction R02018 (nrdA, nrdJa, nrdB), as in step 7 of reaction sequence 17.
2. dUDP <=> dUTP. Reaction R02331 (ndk), as in step 8 of reaction sequence 17.
3. dUTP <=> dUMP. dUTP + H2O <=> dUMP + Diphosphate (R02100, EC 3.6.1.23). Catalysed by dUTP diphosphatase: dut (PA5321).
4. dUMP <=> dTMP. dUMP + 5,10-Methylenetetrahydrofolate <=> Dihydrofolate + dTMP (R02101, EC 2.1.1.45). Catalysed by thymidylate synthase: thyA (PA0342).
5. dTMP <=> dTDP. ATP + dTMP <=> ADP + dTDP (R02094, EC 2.7.4.9). Catalysed by dTMP kinase: tmk (PA2962).
6. dTDP <=> dTTP. ATP + dTDP <=> ADP + dTTP (R02093, EC 2.7.4.6). Catalysed by nucleoside-diphosphate kinase: ndk.

[Reaction sequence 36 (genes listed for only part of it)]
1. AMP <=> IMP. Reaction R00181. No gene is listed for this step.
2. IMP <=> Inosine. IMP + H2O <=> Inosine + Orthophosphate (R01126, EC 3.1.3.5, 3.1.3.-). Catalysed by 5'/3'-nucleotidase: surE (PA3625); GMP/IMP 5'-nucleotidase: PA5177.
3. From the substrate of step 1: AMP <=> Adenosine. AMP + H2O <=> Adenosine + Orthophosphate (R00183, EC 3.1.3.5). Catalysed by 5'/3'-nucleotidase: surE.
4. Adenosine <=> Inosine. Adenosine + H2O <=> Inosine + Ammonia (R01560, EC 3.5.4.4). Catalysed by purine-nucleoside/S-methyl-5'-thioadenosine phosphorylase / adenosine deaminase: PA1469, PA4543.
5. Inosine <=> Hypoxanthine. Inosine + Orthophosphate <=> Hypoxanthine + alpha-D-Ribose 1-phosphate (R01863, EC 2.4.2.1). Catalysed by purine-nucleoside/S-methyl-5'-thioadenosine phosphorylase / adenosine deaminase: PA1469, PA4543; purine/pyrimidine-nucleoside phosphorylase: PA1574.
6. Hypoxanthine <=> Xanthine. Hypoxanthine + NAD+ + H2O <=> Xanthine + NADH + H+ (R01768, EC 1.17.1.4). Catalysed by xanthine dehydrogenase YagR molybdenum-binding subunit: PA1933; xanthine dehydrogenase YagS FAD-binding subunit: PA1932; xanthine dehydrogenase small subunit: xdhA (PA1524); xanthine dehydrogenase large subunit: xdhB (PA1523); xanthine dehydrogenase YagT iron-sulfur-binding subunit: PA1931.
7. Xanthine <=> Urate. Xanthine + NAD+ + H2O <=> Urate + NADH + H+ (R02103, EC 1.17.1.4). Catalysed by xanthine dehydrogenase YagR molybdenum-binding subunit: PA1933; xanthine dehydrogenase YagS FAD-binding subunit: PA1932; xanthine dehydrogenase small subunit: xdhA; xanthine dehydrogenase large subunit: xdhB; xanthine dehydrogenase YagT iron-sulfur-binding subunit: PA1931.

[Reaction sequence 37]
1. IMP <=> Xanthosine 5'-phosphate. IMP + NAD+ + H2O <=> Xanthosine 5'-phosphate + NADH + H+ (R01130, EC 1.1.1.205). Catalysed by IMP dehydrogenase: guaB (PA3770).
2. Xanthosine 5'-phosphate <=> GMP. ATP + Xanthosine 5'-phosphate + Ammonia <=> AMP + Diphosphate + GMP (R01230, EC 6.3.5.2). Catalysed by GMP synthase (glutamine-hydrolysing): guaA (PA3769). Alternatively: ATP + Xanthosine 5'-phosphate + L-Glutamine + H2O <=> AMP + Diphosphate + GMP + L-Glutamate (R01231, EC 6.3.5.2). Catalysed by GMP synthase (glutamine-hydrolysing): guaA.
3. GMP <=> GDP. ATP + GMP <=> ADP + GDP (R00332, EC 2.7.4.8). Catalysed by guanylate kinase: gmk (PA5336).
4. GDP <=> GTP. ATP + GDP <=> ADP + GTP (R00330, EC 2.7.4.6). Catalysed by nucleoside-diphosphate kinase: ndk.

[Reaction sequence 38]
1. UMP <=> UDP. ATP + UMP <=> ADP + UDP (R00158, EC 2.7.4.22). Catalysed by uridylate kinase: pyrH (PA3654).
2. UDP <=> UTP. ATP + UDP <=> ADP + UTP (R00156, EC 2.7.4.6). Catalysed by nucleoside-diphosphate kinase: ndk.
3. UTP <=> CTP. ATP + UTP + Ammonia <=> ADP + Orthophosphate + CTP (R00571, EC 6.3.4.2). Catalysed by CTP synthase: pyrG (PA3637). Alternatively: ATP + UTP + L-Glutamine + H2O <=> ADP + Orthophosphate + CTP + L-Glutamate (R00573, EC 6.3.4.2). Catalysed by CTP synthase: pyrG.
4. CTP <=> CDP. ATP + CDP <=> ADP + CTP (R00570, EC 2.7.4.6). Catalysed by nucleoside-diphosphate kinase: ndk.

[Reaction sequence 39]
1. Sedoheptulose 7-phosphate <=> D-glycero-beta-D-manno-Heptose 7-phosphate (R05645, EC 5.3.1.28). Catalysed by D-sedoheptulose 7-phosphate isomerase: PA4425.
2. D-glycero-beta-D-manno-Heptose 7-phosphate <=> D-glycero-beta-D-manno-Heptose 1,7-bisphosphate. ATP + D-glycero-beta-D-manno-Heptose 7-phosphate <=> ADP + D-glycero-beta-D-manno-Heptose 1,7-bisphosphate (R05646, EC 2.7.1.167). Catalysed by D-beta-D-heptose 7-phosphate kinase / D-beta-D-heptose 1-phosphate adenosyltransferase: rfaE (PA4996).
3. D-glycero-beta-D-manno-Heptose 1,7-bisphosphate <=> D-glycero-beta-D-manno-Heptose 1-phosphate. D-glycero-beta-D-manno-Heptose 1,7-bisphosphate + H2O <=> D-glycero-beta-D-manno-Heptose 1-phosphate + Orthophosphate (R05647, EC 3.1.3.82). Catalysed by D-glycero-D-manno-heptose 1,7-bisphosphate phosphatase: PA0006.
4. D-glycero-beta-D-manno-Heptose 1-phosphate <=> ADP-D-glycero-beta-D-manno-heptose. ATP + D-glycero-beta-D-manno-Heptose 1-phosphate <=> Diphosphate + ADP-D-glycero-beta-D-manno-heptose (R05644, EC 2.7.7.70). Catalysed by D-beta-D-heptose 7-phosphate kinase / D-beta-D-heptose 1-phosphate adenosyltransferase: rfaE.
5. ADP-D-glycero-beta-D-manno-heptose <=> ADP-L-glycero-beta-D-manno-heptose (R05176, EC 5.1.3.20). Catalysed by ADP-L-glycero-D-manno-heptose 6-epimerase: rfaD (PA3337).

[Reaction sequence 40]
1. L-Tyrosine <=> 3-(4-Hydroxyphenyl)pyruvate. L-Tyrosine + 2-Oxoglutarate <=> 3-(4-Hydroxyphenyl)pyruvate + L-Glutamate (R00734, EC 2.6.1.1, 2.6.1.57, 2.6.1.9). Catalysed by aspartate aminotransferase: phhC; histidinol-phosphate aminotransferase: PA2531, hisC2, hisC1; aromatic-amino-acid transaminase: phhC, PA3139.
2. 3-(4-Hydroxyphenyl)pyruvate <=> Homogentisate. 3-(4-Hydroxyphenyl)pyruvate + Oxygen <=> Homogentisate + CO2 (R02521, EC 1.13.11.27). Catalysed by 4-hydroxyphenylpyruvate dioxygenase: PA0242, hpd (PA0865).
3. Homogentisate <=> 4-Maleylacetoacetate. Homogentisate + Oxygen <=> 4-Maleylacetoacetate (R02519, EC 1.13.11.5). Catalysed by homogentisate 1,2-dioxygenase: hmgA (PA2009).
4. 4-Maleylacetoacetate <=> 4-Fumarylacetoacetate (R03181, EC 5.2.1.2). Catalysed by maleylacetoacetate isomerase: maiA (PA2007), PA2473.
5. 4-Fumarylacetoacetate <=> Acetoacetate + Fumarate. Acetoacetate + Fumarate <=> 4-Fumarylacetoacetate + H2O (R01364, EC 3.7.1.2). Catalysed by fumarylacetoacetase: fahA (PA2008).

[Reaction sequence 41]
1. L-Valine <=> 3-Methyl-2-oxobutanoic acid. Reaction R01214 (ilvE), as in step 5 of reaction sequence 6.
2. 3-Methyl-2-oxobutanoic acid <=> 2-Dehydropantoate. 5,10-Methylenetetrahydrofolate + 3-Methyl-2-oxobutanoic acid + H2O <=> Tetrahydrofolate + 2-Dehydropantoate (R01226, EC 2.1.2.11). Catalysed by 3-methyl-2-oxobutanoate hydroxymethyltransferase: PA1598, panB (PA4729).
3. 2-Dehydropantoate <=> (R)-Pantoate. (R)-Pantoate + NADP+ <=> 2-Dehydropantoate + NADPH + H+ (R02472, EC 1.1.1.169). Catalysed by 2-dehydropantoate 2-reductase: PA1752, panE (PA4397).
4. New starting compound: L-Aspartate <=> beta-Alanine. L-Aspartate <=> beta-Alanine + CO2 (R00489, EC 4.1.1.11). Catalysed by aspartate 1-decarboxylase: panD (PA4731).
5. (R)-Pantoate + beta-Alanine <=> Pantothenate. ATP + (R)-Pantoate + beta-Alanine <=> AMP + Diphosphate + Pantothenate (R02473, EC 6.3.2.1). Catalysed by pantoate--beta-alanine ligase: panC (PA4730).

[Reaction sequence 42]
1. D-Fructose 6-phosphate + D-Glyceraldehyde 3-phosphate <=> D-Erythrose 4-phosphate + D-Xylulose 5-phosphate (R01067, EC 2.2.1.1). Catalysed by transketolase: tktA (PA0548).
2. D-Erythrose 4-phosphate + D-Fructose 6-phosphate <=> Sedoheptulose 7-phosphate + D-Glyceraldehyde 3-phosphate. Sedoheptulose 7-phosphate + D-Glyceraldehyde 3-phosphate <=> D-Erythrose 4-phosphate + D-Fructose 6-phosphate (R08575, EC 2.2.1.2). Catalysed by transaldolase: tal (PA2796).
3. Sedoheptulose 7-phosphate + D-Glyceraldehyde 3-phosphate <=> D-Ribose 5-phosphate + D-Xylulose 5-phosphate (R01641, EC 2.2.1.1). Catalysed by transketolase: tktA.
4. D-Xylulose 5-phosphate <=> D-Ribulose 5-phosphate. D-Ribulose 5-phosphate <=> D-Xylulose 5-phosphate (R01529, EC 5.1.3.1). Catalysed by ribulose-phosphate 3-epimerase: rpe (PA0607).
5. D-Ribulose 5-phosphate <=> D-Ribose 5-phosphate. D-Ribose 5-phosphate <=> D-Ribulose 5-phosphate (R01056, EC 5.3.1.6). Catalysed by ribose 5-phosphate isomerase A: rpiA (PA0330).

[Reaction sequence 43]
1. Pantothenate <=> D-4'-Phosphopantothenate. ATP + Pantothenate <=> ADP + D-4'-Phosphopantothenate (R03018, EC 2.7.1.33). Catalysed by type III pantothenate kinase: PA4279.
2. D-4'-Phosphopantothenate <=> (R)-4'-Phosphopantothenoyl-L-cysteine. CTP + D-4'-Phosphopantothenate + L-Cysteine <=> CMP + Diphosphate + (R)-4'-Phosphopantothenoyl-L-cysteine (R04231, EC 6.3.2.5). Catalysed by phosphopantothenoylcysteine decarboxylase / phosphopantothenate---cysteine ligase: coaC (PA5320).
3. (R)-4'-Phosphopantothenoyl-L-cysteine <=> Pantetheine 4'-phosphate. (R)-4'-Phosphopantothenoyl-L-cysteine <=> Pantetheine 4'-phosphate + CO2 (R03269, EC 4.1.1.36). Catalysed by phosphopantothenoylcysteine decarboxylase / phosphopantothenate---cysteine ligase: coaC.
4. Pantetheine 4'-phosphate <=> Dephospho-CoA. ATP + Pantetheine 4'-phosphate <=> Diphosphate + Dephospho-CoA (R03035, EC 2.7.7.3). Catalysed by pantetheine-phosphate adenylyltransferase: coaD (PA0363).
5. Dephospho-CoA <=> CoA. ATP + Dephospho-CoA <=> ADP + CoA (R00130, EC 2.7.1.24). Catalysed by dephospho-CoA kinase: coaE (PA4529).

[Reaction sequence 44]
1. Pimeloyl-[acyl-carrier protein] <=> 8-Amino-7-oxononanoate. Pimeloyl-[acyl-carrier protein] + L-Alanine <=> 8-Amino-7-oxononanoate + Acyl-carrier protein + CO2 (R10124, EC 2.3.1.47). Catalysed by 8-amino-7-oxononanoate synthase: bioF (PA0501).
2. New starting compound: Pimeloyl-CoA <=> 8-Amino-7-oxononanoate. Pimeloyl-CoA + L-Alanine <=> 8-Amino-7-oxononanoate + CoA + CO2 (R03210, EC 2.3.1.47). Catalysed by 8-amino-7-oxononanoate synthase: bioF.
3. 8-Amino-7-oxononanoate <=> 7,8-Diaminononanoate. S-Adenosyl-L-methionine + 8-Amino-7-oxononanoate <=> S-Adenosyl-4-methylthio-2-oxobutanoate + 7,8-Diaminononanoate (R03231, EC 2.6.1.62). Catalysed by adenosylmethionine---8-amino-7-oxononanoate aminotransferase: bioA (PA0420).
4. 7,8-Diaminononanoate <=> Dethiobiotin. ATP + 7,8-Diaminononanoate + CO2 <=> ADP + Orthophosphate + Dethiobiotin (R03182, EC 6.3.3.3). Catalysed by dethiobiotin synthetase: bioD (PA0504).
5. Dethiobiotin <=> Biotin. Dethiobiotin + Sulfur donor + 2 S-Adenosyl-L-methionine + 2 e- + 2 H+ <=> Biotin + 2 L-Methionine + 2 5'-Deoxyadenosine (R01078, EC 2.8.1.6). Catalysed by biotin synthase: bioB (PA0500).

[Reaction sequence 45]
1. 3,4-Dihydroxyphenylacetate <=> 2-Hydroxy-5-carboxymethylmuconate semialdehyde. 3,4-Dihydroxyphenylacetate + Oxygen <=> 2-Hydroxy-5-carboxymethylmuconate semialdehyde (R03303, EC 1.13.11.15). Catalysed by 3,4-dihydroxyphenylacetate 2,3-dioxygenase: hpcB (PA4124).
2. 2-Hydroxy-5-carboxymethylmuconate semialdehyde <=> 5-Carboxymethyl-2-hydroxymuconate. 2-Hydroxy-5-carboxymethylmuconate semialdehyde + NAD+ + H2O <=> 5-Carboxymethyl-2-hydroxymuconate + NADH + H+ (R04418, EC 1.2.1.60). Catalysed by 5-carboxymethyl-2-hydroxymuconic-semialdehyde dehydrogenase: hpcC (PA4123).
3. 5-Carboxymethyl-2-hydroxymuconate <=> 5-Carboxy-2-oxohept-3-enedioate (R04379, EC 5.3.3.10). Catalysed by 5-carboxymethyl-2-hydroxymuconate isomerase: PA1966, hpcD (PA4125).
4. 5-Carboxy-2-oxohept-3-enedioate <=> 2-Hydroxyhepta-2,4-dienedioate. 5-Carboxy-2-oxohept-3-enedioate <=> 2-Hydroxyhepta-2,4-dienedioate + CO2 (R04380, EC 4.1.1.68). Catalysed by 5-oxopent-3-ene-1,2,5-tricarboxylate decarboxylase / 2-hydroxyhepta-2,4-diene-1,7-dioate isomerase: PA4121, PA4122.
5. 2-Hydroxyhepta-2,4-dienedioate <=> 2-Oxohept-3-enedioate. 2-Oxohept-3-enedioate <=> 2-Hydroxyhepta-2,4-dienedioate (R04134, EC 5.3.3.-). Catalysed by 5-oxopent-3-ene-1,2,5-tricarboxylate decarboxylase / 2-hydroxyhepta-2,4-diene-1,7-dioate isomerase: PA4121, PA4122.

[Reaction sequence 46]
1. L-Arginine <=> N2-Succinyl-L-arginine. Succinyl-CoA + L-Arginine <=> CoA + N2-Succinyl-L-arginine (R00832, EC 2.3.1.109). Catalysed by arginine N-succinyltransferase: aruF (PA0896), aruG (PA0897).
2. N2-Succinyl-L-arginine <=> N2-Succinyl-L-ornithine. N2-Succinyl-L-arginine + 2 H2O <=> N2-Succinyl-L-ornithine + CO2 + 2 Ammonia (R04189, EC 3.5.3.23). Catalysed by succinylarginine dihydrolase: aruB (PA0899).
3. N2-Succinyl-L-ornithine <=> N-Succinyl-L-glutamate 5-semialdehyde. N2-Succinyl-L-ornithine + 2-Oxoglutarate <=> N-Succinyl-L-glutamate 5-semialdehyde + L-Glutamate (R04217, EC 2.6.1.81). Catalysed by succinylornithine aminotransferase: aruC (PA0895).
4. N-Succinyl-L-glutamate 5-semialdehyde <=> N-Succinyl-L-glutamate. N-Succinyl-L-glutamate 5-semialdehyde + NAD+ + H2O <=> N-Succinyl-L-glutamate + NADH + H+ (R05049, EC 1.2.1.71). Catalysed by succinylglutamic semialdehyde dehydrogenase: aruD (PA0898).
5. N-Succinyl-L-glutamate <=> L-Glutamate. N-Succinyl-L-glutamate + H2O <=> L-Glutamate + Succinate (R00411, EC 3.5.1.96). Catalysed by succinylglutamate desuccinylase: aruE (PA0901).

[Reaction sequence 47]
1. GTP <=> (8S)-3',8-Cyclo-7,8-dihydroguanosine 5'-triphosphate. GTP + S-Adenosyl-L-methionine + Reduced acceptor <=> (8S)-3',8-Cyclo-7,8-dihydroguanosine 5'-triphosphate + 5'-Deoxyadenosine + L-Methionine + Acceptor (R09394, EC 4.1.99.22). Catalysed by GTP 3',8-cyclase: moaA2 (PA1505), moaA1 (PA3870).
2. (8S)-3',8-Cyclo-7,8-dihydroguanosine 5'-triphosphate <=> Precursor Z. (8S)-3',8-Cyclo-7,8-dihydroguanosine 5'-triphosphate + H2O <=> Precursor Z + Diphosphate (R11372, EC 4.6.1.17). Catalysed by cyclic pyranopterin monophosphate synthase: moaC (PA3918).
3. Precursor Z <=> Molybdopterin. Precursor Z + 2 Thiocarboxy-[sulfur-carrier protein] <=> Molybdopterin + 2 Sulfur-carrier protein (R09395, EC 2.8.1.12). Catalysed by molybdopterin synthase catalytic subunit: moaE (PA3916).
4. Molybdopterin <=> Adenylated molybdopterin. ATP + Molybdopterin <=> Diphosphate + Adenylated molybdopterin (R09726, EC 2.7.7.75). Catalysed by molybdopterin adenylyltransferase: moaB2 (PA3029), moaB1 (PA3915).
5. Adenylated molybdopterin <=> Molybdoenzyme molybdenum cofactor. Adenylated molybdopterin + Molybdate <=> Molybdoenzyme molybdenum cofactor + AMP + H2O (R09735, EC 2.10.1.1). Catalysed by molybdopterin molybdotransferase: moeA2 (PA3028), moeA1 (PA3914).

[Reaction sequence 48]
1. UDP-N-acetyl-alpha-D-glucosamine <=> UDP-N-acetyl-2-amino-2-deoxy-D-glucuronate. UDP-N-acetyl-alpha-D-glucosamine + 2 NAD+ + H2O <=> UDP-N-acetyl-2-amino-2-deoxy-D-glucuronate + 2 NADH + 2 H+ (R00421, EC 1.1.1.136). Catalysed by UDP-N-acetyl-D-glucosamine dehydrogenase: wbpA (PA3159).
2. UDP-N-acetyl-2-amino-2-deoxy-D-glucuronate <=> UDP-2-acetamido-2-deoxy-alpha-D-ribo-hex-3-uluronate. UDP-N-acetyl-2-amino-2-deoxy-D-glucuronate + NAD+ <=> UDP-2-acetamido-2-deoxy-alpha-D-ribo-hex-3-uluronate + NADH + H+ (R10140, EC 1.1.1.335). Catalysed by UDP-N-acetyl-2-amino-2-deoxyglucuronate dehydrogenase: wbpB (PA3158).
3. UDP-2-acetamido-2-deoxy-alpha-D-ribo-hex-3-uluronate <=> UDP-2-acetamido-3-amino-2,3-dideoxy-alpha-D-glucuronate. UDP-2-acetamido-2-deoxy-alpha-D-ribo-hex-3-uluronate + L-Glutamate <=> UDP-2-acetamido-3-amino-2,3-dideoxy-alpha-D-glucuronate + 2-Oxoglutarate (R10141, EC 2.6.1.98). Catalysed by UDP-2-acetamido-2-deoxy-ribo-hexuluronate aminotransferase: wbpE (PA3155).
4. UDP-2-acetamido-3-amino-2,3-dideoxy-alpha-D-glucuronate <=> UDP-2,3-diacetamido-2,3-dideoxy-alpha-D-glucuronate. Acetyl-CoA + UDP-2-acetamido-3-amino-2,3-dideoxy-alpha-D-glucuronate <=> CoA + UDP-2,3-diacetamido-2,3-dideoxy-alpha-D-glucuronate (R10100, EC 2.3.1.201). Catalysed by UDP-2-acetamido-3-amino-2,3-dideoxy-glucuronate N-acetyltransferase: wbpD (PA3156).
5. UDP-2,3-diacetamido-2,3-dideoxy-alpha-D-glucuronate <=> UDP-2,3-diacetamido-2,3-dideoxy-alpha-D-mannuronate (R09600, EC 5.1.3.23). Catalysed by UDP-GlcNAc3NAcA epimerase: wbpI (PA3148).

[Reaction sequence 49]
1. IMP <=> N6-(1,2-Dicarboxyethyl)-AMP. GTP + IMP + L-Aspartate <=> GDP + Orthophosphate + N6-(1,2-Dicarboxyethyl)-AMP (R01135, EC 6.3.4.4). Catalysed by adenylosuccinate synthase: purA (PA4938).
2. N6-(1,2-Dicarboxyethyl)-AMP <=> AMP. N6-(1,2-Dicarboxyethyl)-AMP <=> Fumarate + AMP (R01083, EC 4.3.2.2). Catalysed by adenylosuccinate lyase: purB, PA3516, PA3517.
3. AMP <=> ADP. ATP + AMP <=> 2 ADP (R00127, EC 2.7.4.3). Catalysed by adenylate kinase: adk (PA3686).
4. ADP <=> ATP. ATP + NDP <=> ADP + Nucleoside triphosphate (R00331, EC 2.7.4.6). Catalysed by nucleoside-diphosphate kinase: ndk.

[Reaction sequence 50]
1. D-Ribulose 5-phosphate <=> D-Arabinose 5-phosphate. D-Arabinose 5-phosphate <=> D-Ribulose 5-phosphate (R01530, EC 5.3.1.13). Catalysed by arabinose-5-phosphate isomerase: PA4457.
2. D-Arabinose 5-phosphate <=> 3-Deoxy-D-manno-octulosonate 8-phosphate. 3-Deoxy-D-manno-octulosonate 8-phosphate + Orthophosphate <=> Phosphoenolpyruvate + D-Arabinose 5-phosphate + H2O (R03254, EC 2.5.1.55). Catalysed by 2-dehydro-3-deoxyphosphooctonate aldolase (KDO 8-P synthase): kdsA (PA3636).
3. 3-Deoxy-D-manno-octulosonate 8-phosphate <=> 3-Deoxy-D-manno-octulosonate. 3-Deoxy-D-manno-octulosonate 8-phosphate + H2O <=> 3-Deoxy-D-manno-octulosonate + Orthophosphate (R03350, EC 3.1.3.45). Catalysed by 3-deoxy-D-manno-octulosonate 8-phosphate phosphatase (KDO 8-P phosphatase): PA4458.
4. 3-Deoxy-D-manno-octulosonate <=> CMP-3-deoxy-D-manno-octulosonate. CTP + 3-Deoxy-D-manno-octulosonate <=> Diphosphate + CMP-3-deoxy-D-manno-octulosonate (R03351, EC 2.7.7.38). Catalysed by 3-deoxy-manno-octulosonate cytidylyltransferase (CMP-KDO synthetase): kdsB (PA2979).

[Reaction sequence 51]
1. beta-D-Glucose 6-phosphate <=> D-Glucono-1,5-lactone 6-phosphate. beta-D-Glucose 6-phosphate + NADP+ <=> D-Glucono-1,5-lactone 6-phosphate + NADPH + H+ (R02736, EC 1.1.1.363, 1.1.1.49). Catalysed by glucose-6-phosphate 1-dehydrogenase: zwf (PA3183), PA5439.
2. D-Glucono-1,5-lactone 6-phosphate <=> 6-Phospho-D-gluconate. D-Glucono-1,5-lactone 6-phosphate + H2O <=> 6-Phospho-D-gluconate (R02035, EC 3.1.1.31). Catalysed by 6-phosphogluconolactonase: pgl (PA3182); 6-phosphogluconolactonase: ppgL (PA4204).
3. 6-Phospho-D-gluconate <=> 2-Dehydro-3-deoxy-6-phospho-D-gluconate. 6-Phospho-D-gluconate <=> 2-Dehydro-3-deoxy-6-phospho-D-gluconate + H2O (R02036, EC 4.2.1.12). Catalysed by phosphogluconate dehydratase: edd (PA3194).
4. 2-Dehydro-3-deoxy-6-phospho-D-gluconate <=> D-Glyceraldehyde 3-phosphate + Pyruvate (R05605, EC 4.1.2.14). Catalysed by 2-dehydro-3-deoxyphosphogluconate aldolase / (4S)-4-hydroxy-2-oxoglutarate aldolase: PA3131, PA3181.

[Reaction sequence 52]
1. Sulfate <=> Adenylyl sulfate. ATP + Sulfate <=> Diphosphate + Adenylyl sulfate (R00529, EC 2.7.7.4). Catalysed by bifunctional enzyme CysN/CysC: cysN (PA4442); sulfate adenylyltransferase subunit 2: cysD (PA4443).
2. Adenylyl sulfate <=> 3'-Phosphoadenylyl sulfate. ATP + Adenylyl sulfate <=> ADP + 3'-Phosphoadenylyl sulfate (R00509, EC 2.7.1.25). Catalysed by adenylylsulfate kinase: cysC (PA1393); bifunctional enzyme CysN/CysC: cysN.
3. 3'-Phosphoadenylyl sulfate <=> Sulfite. Thioredoxin + 3'-Phosphoadenylyl sulfate <=> Thioredoxin disulfide + Sulfite + Adenosine 3',5'-bisphosphate (R02021, EC 1.8.4.8). Catalysed by phosphoadenosine phosphosulfate reductase: cysH (PA1756).
4. Sulfite <=> Hydrogen sulfide. Hydrogen sulfide + 3 NADP+ + 3 H2O <=> Sulfite + 3 NADPH + 3 H+ (R00858, EC 1.8.1.2). Catalysed by sulfite reductase (NADPH) flavoprotein alpha-component: PA4513; sulfite reductase (NADPH) hemoprotein beta-component: cysI (PA1838), PA4130.

[Reaction sequence 53]
1. Glycine + Lipoylprotein <=> [Protein]-S8-aminomethyldihydrolipoyllysine + CO2 (R03425, EC 1.4.4.2). Catalysed by glycine cleavage system P protein (glycine dehydrogenase): gcvP2 (PA2445), gcvP1 (PA5213).
2. [Protein]-S8-aminomethyldihydrolipoyllysine + Tetrahydrofolate <=> Dihydrolipoylprotein + 5,10-Methylenetetrahydrofolate + Ammonia (R04125, EC 2.1.2.10). Catalysed by glycine cleavage system T protein (aminomethyltransferase): gcvT2 (PA2442), gcvT1 (PA5215).
3. Dihydrolipoylprotein <=> Lipoylprotein. Dihydrolipoylprotein + NAD+ <=> Lipoylprotein + NADH + H+ (R03815, EC 1.8.1.4). Catalysed by dihydrolipoyl dehydrogenase: lpdG, lpdV, lpd3.
4. From the substrate of step 2: Glycine + Tetrahydrofolate <=> Ammonia + 5,10-Methylenetetrahydrofolate. Glycine + Tetrahydrofolate + NAD+ <=> 5,10-Methylenetetrahydrofolate + Ammonia + CO2 + NADH + H+ (R01221, EC 1.4.1.27). Catalysed by glycine cleavage system P protein (glycine dehydrogenase): gcvP2, gcvP1; dihydrolipoyl dehydrogenase: lpdG, lpdV, lpd3; glycine cleavage system T protein (aminomethyltransferase): gcvT2, gcvT1; glycine cleavage system H protein: gcvH2 (PA2446), PA4796, gcvH1 (PA5214).

[Reaction sequence 54]
1. Nitrate <=> Nitrite. Reaction R00798 (narG, narH, PA1779, narI, napA, napB), as in step 1 of reaction sequence 33. Alternatively: Nitrate + Hydroquinone <=> Nitrite + Quinone + H2O (R09497, EC 1.7.5.1). Catalysed by nitrate reductase / nitrite oxidoreductase, alpha subunit: narG; nitrate reductase / nitrite oxidoreductase, beta subunit: narH; nitrate reductase gamma subunit: narI. Alternatively: Reaction R03071 (napA), as in the alternative to step 1 of reaction sequence 33.
2. Nitrite <=> Ammonia. Ammonia + 3 NAD+ + 2 H2O <=> Nitrite + 3 NADH + 3 H+ (R00787, EC 1.7.1.15, 1.7.1.4). Catalysed by nitrite reductase (NADH) large subunit: nirB (PA1781); nitrite reductase (NADH) small subunit: nirD (PA1780).

[Reaction sequence 55]
1. Catechol <=> cis,cis-Muconate. Catechol + Oxygen <=> cis,cis-Muconate (R00817, EC 1.13.11.1). Catalysed by catechol 1,2-dioxygenase: catA (PA2507).
2. cis,cis-Muconate <=> (S)-5-Oxo-2,5-dihydrofuran-2-acetate (R06989, EC 5.5.1.1). Catalysed by muconate cycloisomerase: catB (PA2509).
3. (S)-5-Oxo-2,5-dihydrofuran-2-acetate <=> 2-Oxo-2,3-dihydrofuran-5-acetate (R06990, EC 5.3.3.4). Catalysed by muconolactone D-isomerase: catC (PA2508).
4. 2-Oxo-2,3-dihydrofuran-5-acetate <=> 3-Oxoadipate. 2-Oxo-2,3-dihydrofuran-5-acetate + H2O <=> 3-Oxoadipate (R02991, EC 3.1.1.24). Catalysed by 3-oxoadipate enol-lactonase: pcaD (PA0231), PA0480, PA3226.

[Reaction sequence 56]
1. 3-Methyl-2-oxobutanoic acid + Acetyl-CoA <=> alpha-Isopropylmalate. alpha-Isopropylmalate + CoA <=> Acetyl-CoA + 3-Methyl-2-oxobutanoic acid + H2O (R01213, EC 2.3.3.13). Catalysed by 2-isopropylmalate synthase: PA1217, leuA (PA3792).
2. alpha-Isopropylmalate => (2R,3S)-3-Isopropylmalate. alpha-Isopropylmalate <=> 2-Isopropylmaleate + H2O (R03968, EC 4.2.1.33). Catalysed by 3-isopropylmalate/(R)-2-methylmalate dehydratase large subunit: leuC (PA3121); 3-isopropylmalate/(R)-2-methylmalate dehydratase small subunit: leuD (PA3120). Then: (2R,3S)-3-Isopropylmalate <=> 2-Isopropylmaleate + H2O (R04001, EC 4.2.1.33). Catalysed by 3-isopropylmalate/(R)-2-methylmalate dehydratase large subunit: leuC; 3-isopropylmalate/(R)-2-methylmalate dehydratase small subunit: leuD.
3. (2R,3S)-3-Isopropylmalate <=> 4-Methyl-2-oxopentanoate. (2R,3S)-3-Isopropylmalate + NAD+ <=> (2S)-2-Isopropyl-3-oxosuccinate + NADH + H+ (R04426, EC 1.1.1.85). Catalysed by 3-isopropylmalate dehydrogenase: leuB (PA3118). Then: 4-Methyl-2-oxopentanoate + CO2 <=> (2S)-2-Isopropyl-3-oxosuccinate (R01652). Non-enzymatic.

[Reaction sequence 57 (genes listed for only part of it)]
1. Acetyl-CoA <=> Malonyl-CoA. ATP + Acetyl-CoA + HCO3- <=> ADP + Orthophosphate + Malonyl-CoA (R00742, EC 6.4.1.2). Catalysed by acetyl-CoA carboxylase, biotin carboxylase subunit: PA0494, accC (PA4848); acetyl-CoA carboxylase carboxyl transferase subunit alpha: accA (PA3639); acetyl-CoA carboxylase carboxyl transferase subunit beta: accD (PA3112); acetyl-CoA carboxylase biotin carboxyl carrier protein: PA0493, accB (PA4847).
2. Malonyl-CoA <=> Malonyl-[acyl-carrier protein]. Malonyl-CoA + Acyl-carrier protein <=> CoA + Malonyl-[acyl-carrier protein] (R01626, EC 2.3.1.39). Catalysed by [acyl-carrier-protein] S-malonyltransferase: fabD (PA2968).
3. From the substrate of step 1: Acetyl-CoA <=> Acetyl-[acyl-carrier protein]. Reaction R01624. No gene is listed for this step.
4. Acetyl-[acyl-carrier protein] + Malonyl-[acyl-carrier protein] <=> Acetoacetyl-[acp]. Reaction R04355 (PA0098, fabB, fabF2, fabF1), as in step 1 of reaction sequence 1.
Alternative to steps 3-4: Acetyl-CoA + Malonyl-[acyl-carrier protein] <=> Acetoacetyl-[acp]. Acetyl-CoA + Malonyl-[acyl-carrier protein] <=> Acetoacetyl-[acp] + CoA + CO2 (R10707, EC 2.3.1.180). Catalysed by 3-oxoacyl-[acyl-carrier-protein] synthase III: fabH2 (PA3333); acetoacetyl-[acyl-carrier protein] synthase: PA5174.

[Reaction sequence 58]
1. D-Glucose 1-phosphate <=> dTDP-glucose. dTTP + D-Glucose 1-phosphate <=> Diphosphate + dTDP-glucose (R02328, EC 2.7.7.24). Catalysed by glucose-1-phosphate thymidylyltransferase: rmlA (PA5163).
2. dTDP-glucose <=> dTDP-4-oxo-6-deoxy-D-glucose. dTDP-glucose <=> dTDP-4-oxo-6-deoxy-D-glucose + H2O (R06513, EC 4.2.1.46). Catalysed by dTDP-glucose 4,6-dehydratase: rmlB (PA5161).
3. dTDP-4-oxo-6-deoxy-D-glucose <=> dTDP-4-dehydro-beta-L-rhamnose (R06514, EC 5.1.3.13). Catalysed by dTDP-4-dehydrorhamnose 3,5-epimerase: rmlC (PA5164).
4. dTDP-4-dehydro-beta-L-rhamnose <=> dTDP-L-rhamnose. dTDP-L-rhamnose + NADP+ <=> dTDP-4-dehydro-beta-L-rhamnose + NADPH + H+ (R02777, EC 1.1.1.133). Catalysed by dTDP-4-dehydrorhamnose reductase: PA4069, rmlD (PA5162).

[Reaction sequence 59]
1. Octanoyl-[acp] <=> [Lipoyl-carrier protein E2]-N6-octanoyl-L-lysine. Octanoyl-[acp] + Lipoyl-carrier protein E2 <=> [Lipoyl-carrier protein E2]-N6-octanoyl-L-lysine + Acyl-carrier protein (R12427, EC 2.3.1.181). Catalysed by lipoyl(octanoyl) transferase: lipB (PA3997).
2. [Lipoyl-carrier protein E2]-N6-octanoyl-L-lysine <=> Enzyme N6-(dihydrolipoyl)lysine. [Lipoyl-carrier protein E2]-N6-octanoyl-L-lysine + [Fe-S] cluster scaffold protein carrying a [4Fe-4S]2+ cluster + 2 S-Adenosyl-L-methionine + 2 Reduced [2Fe-2S] ferredoxin + 8 H+ <=> Enzyme N6-(dihydrolipoyl)lysine + [Fe-S] cluster scaffold protein + 2 Hydrogen sulfide + 4 Fe2+ + 2 L-Methionine + 2 5'-Deoxyadenosine + 2 Oxidized [2Fe-2S] ferredoxin (R12423, EC 2.8.1.8). Catalysed by lipoyl synthase: lis (PA3996).
3. From the substrate of step 1: Octanoyl-[acp] <=> [Glycine cleavage system H]-N6-octanoyl-L-lysine. Octanoyl-[acp] + Glycine cleavage system H <=> [Glycine cleavage system H]-N6-octanoyl-L-lysine + Acyl-carrier protein (R12428, EC 2.3.1.181). Catalysed by lipoyl(octanoyl) transferase: lipB.
4. [Glycine cleavage system H]-N6-octanoyl-L-lysine <=> Dihydrolipoylprotein. [Glycine cleavage system H]-N6-octanoyl-L-lysine + [Fe-S] cluster scaffold protein carrying a [4Fe-4S]2+ cluster + 2 S-Adenosyl-L-methionine + 2 Reduced [2Fe-2S] ferredoxin + 8 H+ <=> Dihydrolipoylprotein + [Fe-S] cluster scaffold protein + 2 Hydrogen sulfide + 4 Fe2+ + 2 L-Methionine + 2 5'-Deoxyadenosine + 2 Oxidized [2Fe-2S] ferredoxin (R12424, EC 2.8.1.8). Catalysed by lipoyl synthase: lis.

Name of this pathway: Metabolic pathways - Pseudomonas aeruginosa PAO1
KEGG pathway pae01100
